One subsystem of SGB_021 (petemeng/metagenomics-best-practices), a genome-scale metabolic model of an organism or community that the file does not name: 8 reactions and 5 genes.

reaction | equation | compartment | EC | gene rule | PMID
Formylmethanofuran:5,6,7,8-tetrahydromethanopterin 5-formyltransferase | H+ + Formylmethanofuran + H4MPT ⇌ Methanofuran + 5-Formyl-H4MPT | cytosol | 2.3.1.101 | SGB_021__k141_79_35 | -
Formylmethanofuran:(acceptor) oxidoreductase | H2O + Formylmethanofuran + 2 Oxidizedferredoxin ⇌ H+ + CO2 + Methanofuran + 2 Reducedferredoxin | cytosol | 1.2.7.12 | SGB_021__k141_79_34 and SGB_021__k141_79_36 | -
rxn07849 | H2O + Formylmethanofuran ⇌ Formate + Methanofuran | cytosol | 1.2.7.12 | SGB_021__k141_79_34 and SGB_021__k141_79_36 | -
5,10-Methenyltetrahydromethanopterin 10-hydrolase (decyclizing) | H2O + 5,10-Methenyltetrahydromethanopterin ⇌ H+ + 5-Formyl-H4MPT | cytosol | 3.5.4.27 | SGB_021__k141_10036_8 | -
5,10-Methylenetetrahydromethanopterin:coenzyme-F420 oxidoreductase | 5,10-Methylenetetrahydromethanopterin + Reduced coenzyme F420 ⇌ Coenzyme F420 + 5-Methyl-H4MPT | cytosol | 1.5.98.2 | SGB_021__k141_29932_3 | -
Formylmethanofuran:(NAD) oxidoreductase | H2O + NAD + Formylmethanofuran → CO2 + NADH + Methanofuran | cytosol | 1.2.7.12 | SGB_021__k141_79_34 and SGB_021__k141_79_36 | -
formylmethanofuran dehydrogenase (b) | H2O + 2 Oxidizedferredoxin + formylmethanofuran b → H+ + CO2 + 2 Reducedferredoxin + methanofuran b | cytosol | 1.2.7.12 | SGB_021__k141_79_34 and SGB_021__k141_79_36 | -
formylmethanofuran:H4SPT N-formyltransferase (b) | methanofuran b + formyltetrahydrosarcinapterin → H+ + formylmethanofuran b + tetrahydrosarcinapterin | cytosol | 2.3.1.101 | SGB_021__k141_79_35 | -

Subsystem: reductive acetyl coenzyme A pathway II (autotrophic methanogens)